Path2Models BMID000000140715: Glycerolipid metabolism
Organism: Mobiluncus curtisii (strain ATCC 43063 / DSM 2711 / V125)
11 reactions and 13 genes.
The model assigns no subsystems; reactions are grouped by the KEGG pathway of their KEGG reaction, so a group may be only a fragment of its pathway. Arrows are two-way because the pipeline did not curate directions.

reaction | equation | compartment | EC | gene rule | PMID
MNXR2756_i: ATP:(R)-glycerate 3-phosphotransferase | H(+) + 3-phospho-D-glycerate + ADP <=> D-glycerate + ATP | intracellular | 2.7.1.31 | HMPREF0573_RS08190 or MetaCyc_GH17_1726_MONOMER | -
MNXR2740_i: D-Glyceraldehyde:NAD+ oxidoreductase | H2O + D-glyceraldehyde + NAD(+) <=> 2 H(+) + NADH(2-) + D-glycerate | intracellular | 1.2.1.3 | MetaCyc_GH17_363_MONOMER | -
MNXR7806_i: acyl-CoA:1-acyl-sn-glycerol-3-phosphate 2-O-acyltransferase | a 1,2-diacylglycerol-3-phosphate + CoA <=> 1-acyl-sn-glycerol 3-phosphate + acyl-CoA | intracellular | 2.3.1.51 | HMPREF0573_RS08800 or MetaCyc_GH17_1235_MONOMER | -
MNXR6027_i: acyl-CoA:sn-glycerol-3-phosphate 1-O-acyltransferase | CoA + 1-acyl-sn-glycerol 3-phosphate <=> acyl-CoA + sn-glycerol 3-phosphate(2-) | intracellular | 2.3.1.15 | - | -
MNXR2771_i: ATP:glycerol 3-phosphotransferase | H(+) + sn-glycerol 3-phosphate(2-) + ADP <=> ATP + alditol | intracellular | 2.7.1.30 | glpK or MetaCyc_GH17_1239_MONOMER | -
MNXR2452_i: sn-glycerol-3-phosphate phosphohydrolase | H2O + sn-glycerol 3-phosphate(2-) <=> alditol + phosphate | intracellular | 3.1.3.21 | glpK | -
MNXR26352_i: 1-acylglycerol acylhydrolase | H2O + a monoacylglycerol <=> H(+) + fatty acid anion + alditol | intracellular | 3.1.1.23, 3.1.1.79 | - | -
MNXR32817_i: triacylglycerol acylhydrolase | H2O + a triacylglycerol <=> H(+) + 1,2-diacyl-sn-glycerol + fatty acid anion | intracellular | 3.1.1.3, 3.1.1.34, 3.1.1.79 | MetaCyc_GH17_913_MONOMER | -
MNXR1417_i: ATP:1,2-diacylglycerol 3-phosphotransferase | H(+) + a 1,2-diacylglycerol-3-phosphate + ADP <=> ATP + 1,2-diacyl-sn-glycerol | intracellular | 2.7.1.107 | MetaCyc_GH17_211_MONOMER or MetaCyc_GH17_1570_MONOMER | -
MNXR1537_i: ATP:glycerone phosphotransferase | H(+) + ADP + glycerone phosphate <=> ATP + glycerone | intracellular | 2.7.1.29 | dhaL or MetaCyc_GH17_190_MONOMER | -
MNXR36039_i: Digalactosyl-diacylglycerol galactohydrolase | 3-[alpha-D-galactosyl-(1->6)-beta-D-galactosyl]-1,2-diacyl-sn-glycerol + H2O <=> D-galactopyranose + 1,2-diacyl-3-beta-D-galactosyl-sn-glycerol | intracellular | 3.2.1.22 | HMPREF0573_RS01230 | -